Quorum sensing - Achromobacter sp. AONIH1
KEGG pathway achr02024
Organism: Achromobacter sp. AONIH1 (Prokaryotes > Bacteria > Betaproteobacteria > Achromobacter)
Genes are placed on KEGG's reference pathway by orthology. The organism may not use every step.
Class: Cellular Processes > Cellular community - prokaryotes

[Interactions and regulation (reference wiring, genes placed by orthology)]
* C2U31_23275 [rpfF] is linked to C2U31_23280 [gmr] via cis-2-Dodecenoic acid.
* C2U31_23280 [gmr] acts indirectly on C2U31_11920 [bapA]/C2U31_25015 [bapA].
* C2U31_03260 [crp]/C2U31_17240 [crp]/C2U31_30040 [crp] induces expression of C2U31_03655 [zur].

[Genes]
* C2U31_25365: RNA-binding protein Hfq [K03666]
* C2U31_06745: anthranilate synthase component I [K01657; EC 4.1.3.27]
* C2U31_06740: anthranilate/aminodeoxychorismate synthase component II [K01658; EC 4.1.3.27]
* C2U31_19065: 3-deoxy-7-phosphoheptulonate synthase [K01626; EC 2.5.1.54]
* C2U31_15035: 3-deoxy-7-phosphoheptulonate synthase [K01626; EC 2.5.1.54]
* C2U31_16935: PhzF family phenazine biosynthesis protein [K06998; EC 5.3.3.17]
* C2U31_17940: flagellar transcriptional regulator FlhD [K02403]
* C2U31_17945: flagellar transcriptional regulator FlhC [K02402]
* C2U31_11340: two-component system response regulator KdpE [K07667]
* trbB (C2U31_12905): P-type conjugative transfer ATPase TrbB [K20527; EC 7.4.2.8]
* trbB (C2U31_01615): P-type conjugative transfer ATPase TrbB [K20527; EC 7.4.2.8]
* C2U31_12910: conjugal transfer protein TrbC [K20528]
* C2U31_01610: conjugal transfer protein TrbC [K20528]
* C2U31_12915: conjugal transfer protein TrbD [K20529]
* C2U31_01605: conjugal transfer protein TrbD [K20529]
* C2U31_12920: conjugal transfer protein TrbE [K20530; EC 7.4.2.8]
* C2U31_01600: conjugal transfer protein TrbE [K20530; EC 7.4.2.8]
* trbJ (C2U31_12925): P-type conjugative transfer protein TrbJ [K20266]
* trbJ (C2U31_01595): P-type conjugative transfer protein TrbJ [K20266]
* trbL (C2U31_12935): P-type conjugative transfer protein TrbL [K07344]
* trbL (C2U31_01585): P-type conjugative transfer protein TrbL [K07344]
* C2U31_12940: conjugal transfer protein TrbF [K20531]
* C2U31_01580: conjugal transfer protein TrbF [K20531]
* trbG (C2U31_12945): P-type conjugative transfer protein TrbG [K20532]
* trbG (C2U31_01575): P-type conjugative transfer protein TrbG [K20532]
* C2U31_12950: conjugal transfer protein TrbI [K20533]
* C2U31_01570: conjugal transfer protein TrbI [K20533]
* C2U31_08530: ABC transporter substrate-binding protein [K02055]
* C2U31_17495: ABC transporter substrate-binding protein [K02055]
* C2U31_05025: ABC transporter substrate-binding protein [K02055]
* C2U31_05140: spermidine/putrescine ABC transporter substrate-binding protein [K02055]
* C2U31_27300: iron ABC transporter substrate-binding protein [K02055]
* C2U31_28030: polyamine ABC transporter substrate-binding protein [K02055]
* C2U31_02795: hypothetical protein [K02055]
* C2U31_08545: polyamine ABC transporter permease [K02053]
* C2U31_27295: ABC transporter permease [K02053]
* C2U31_27310: ABC transporter permease [K02053]
* C2U31_28045: ABC transporter permease [K02053]
* C2U31_05035: ABC transporter permease [K02053]
* C2U31_08540: polyamine ABC transporter permease [K02054]
* C2U31_28040: ABC transporter permease [K02054]
* C2U31_17505: ABC transporter permease [K02054]
* C2U31_08535: spermidine/putrescine ABC transporter ATP-binding protein [K02052]
* C2U31_05030: polyamine ABC transporter ATP-binding protein [K02052]
* C2U31_27305: ABC transporter ATP-binding protein [K02052]
* C2U31_28035: Fe3+/spermidine/putrescine ABC transporter ATP-binding protein [K02052]
* C2U31_07705: ABC transporter substrate-binding protein [K01999]
* C2U31_21070: ABC transporter substrate-binding protein [K01999]
* C2U31_08040: ABC transporter substrate-binding protein [K01999]
* C2U31_12575: branched-chain amino acid ABC transporter substrate-binding protein [K01999]
* C2U31_12620: ABC transporter permease [K01999]
* C2U31_21605: branched-chain amino acid ABC transporter substrate-binding protein [K01999]
* C2U31_30045: ABC transporter permease [K01999]
* C2U31_04240: branched-chain amino acid ABC transporter substrate-binding protein [K01999]
* C2U31_04395: ABC transporter permease [K01999]
* C2U31_13150: ABC transporter permease [K01999]
* C2U31_21815: amino acid ABC transporter substrate-binding protein [K01999]
* C2U31_22415: branched-chain amino acid ABC transporter substrate-binding protein [K01999]
* C2U31_09580: branched-chain amino acid ABC transporter substrate-binding protein [K01999]
* C2U31_27075: ABC transporter substrate-binding protein [K01999]
* C2U31_23240: ABC transporter permease [K01999]
* C2U31_27370: amino acid-binding protein [K01999]
* C2U31_01895: branched-chain amino acid ABC transporter substrate-binding protein [K01999]
* C2U31_14930: ABC transporter permease [K01999]
* C2U31_19230: ABC transporter substrate-binding protein [K01999]
* C2U31_23755: amino acid ABC transporter substrate-binding protein [K01999]
* C2U31_24250: branched-chain amino acid ABC transporter substrate-binding protein [K01999]
* C2U31_24315: branched chain amino acid ABC transporter substrate-binding protein [K01999]
* C2U31_28540: branched-chain amino acid ABC transporter substrate-binding protein [K01999]
* C2U31_07060: ABC transporter substrate-binding protein [K01999]
* C2U31_07405: ABC transporter substrate-binding protein [K01999]
* C2U31_16010: ABC transporter substrate-binding protein [K01999]
* C2U31_03230: amino acid ABC transporter substrate-binding protein [K01999]
* C2U31_03285: ABC transporter permease [K01999]
* C2U31_07545: branched-chain amino acid ABC transporter substrate-binding protein [K01999]
* C2U31_07615: ABC transporter substrate-binding protein [K01999]
* C2U31_20655: leucine ABC transporter subunit substrate-binding protein LivK [K01999]
* C2U31_20710: leucine ABC transporter subunit substrate-binding protein LivK [K01999]
* C2U31_02215: receptor [K01999]
* C2U31_21065: amino acid ABC transporter permease [K01997]
* C2U31_08045: branched-chain amino acid ABC transporter permease [K01997]
* C2U31_12580: branched-chain amino acid ABC transporter permease [K01997]
* C2U31_12615: branched-chain amino acid ABC transporter permease [K01997]
* C2U31_21610: branched-chain amino acid ABC transporter permease [K01997]
* C2U31_04235: branched-chain amino acid ABC transporter permease [K01997]
* C2U31_04410: branched-chain amino acid ABC transporter permease [K01997]
* C2U31_09575: branched-chain amino acid ABC transporter permease [K01997]
* C2U31_27080: branched-chain amino acid ABC transporter permease [K01997]
* C2U31_27375: branched-chain amino acid ABC transporter permease [K01997]
* C2U31_01900: branched-chain amino acid ABC transporter permease [K01997]
* C2U31_14955: branched-chain amino acid ABC transporter permease [K01997, K01998]
* C2U31_19235: branched-chain amino acid ABC transporter permease [K01997]
* C2U31_23765: branched-chain amino acid ABC transporter permease [K01997]
* C2U31_02220: branched-chain amino acid ABC transporter permease [K01997]
* C2U31_24310: branched-chain amino acid ABC transporter permease [K01997]
* C2U31_07065: branched-chain amino acid ABC transporter permease [K01997]
* C2U31_16005: ABC transporter permease [K01997, K01998]
* C2U31_03235: branched-chain amino acid ABC transporter permease [K01997]
* C2U31_03275: branched-chain amino acid ABC transporter permease [K01997]
* C2U31_07560: branched-chain amino acid ABC transporter permease [K01997]
* C2U31_07620: branched-chain amino acid ABC transporter permease [K01997]
* C2U31_20650: high-affinity branched-chain amino acid ABC transporter permease LivH [K01997]
* C2U31_12585: metal-dependent hydrolase [K01995, K01998]
* C2U31_21615: ABC transporter ATP-binding protein [K01995, K01998]
* C2U31_04230: ABC transporter ATP-binding protein [K01995, K01998]
* C2U31_09570: metal-dependent hydrolase [K01995, K01998]
* C2U31_27380: branched-chain amino acid ABC transporter ATP-binding protein [K01995, K01998]
* C2U31_03240: ABC transporter [K01995, K01998]
* C2U31_02225: branched-chain amino acid ABC transporter permease [K01998]
* C2U31_24305: ABC transporter ATP-binding protein [K01998]
* C2U31_07070: branched-chain amino acid ABC transporter permease [K01998]
* C2U31_03280: branched-chain amino acid ABC transporter permease [K01998]
* C2U31_07555: branched-chain amino acid ABC transporter permease [K01998]
* C2U31_07625: branched-chain amino acid ABC transporter permease [K01998]
* livM (C2U31_20645): high-affinity branched-chain amino acid ABC transporter permease LivM [K01998]
* C2U31_21060: branched-chain amino acid ABC transporter permease [K01998]
* C2U31_08050: branched-chain amino acid ABC transporter permease [K01998]
* C2U31_12610: branched-chain amino acid ABC transporter permease [K01998]
* C2U31_04415: branched-chain amino acid ABC transporter permease [K01998]
* C2U31_27085: branched-chain amino acid ABC transporter permease [K01998]
* C2U31_01905: branched-chain amino acid ABC transporter permease [K01998]
* C2U31_19240: branched-chain amino acid ABC transporter permease [K01998]
* C2U31_23760: branched-chain amino acid ABC transporter permease [K01998]
* C2U31_21055: ABC transporter ATP-binding protein [K01995]
* C2U31_08055: ABC transporter ATP-binding protein [K01995]
* C2U31_12630: ABC transporter ATP-binding protein [K01995]
* C2U31_04400: ABC transporter ATP-binding protein [K01995]
* C2U31_27090: ABC transporter ATP-binding protein [K01995]
* C2U31_01910: ABC transporter ATP-binding protein [K01995]
* C2U31_14945: ABC transporter ATP-binding protein [K01995]
* C2U31_19245: ABC transporter ATP-binding protein [K01995]
* C2U31_23770: ABC transporter ATP-binding protein [K01995]
* C2U31_02230: ABC transporter ATP-binding protein [K01995]
* C2U31_24300: ABC transporter ATP-binding protein [K01995]
* C2U31_07075: ABC transporter ATP-binding protein [K01995]
* C2U31_16000: ABC transporter ATP-binding protein [K01995]
* C2U31_03270: ABC transporter ATP-binding protein [K01995]
* C2U31_07565: ABC transporter ATP-binding protein [K01995]
* C2U31_07630: ABC transporter ATP-binding protein [K01995]
* livG (C2U31_20640): high-affinity branched-chain amino acid ABC transporter ATP-binding protein LivG [K01995]
* livF (C2U31_02235): branched-chain amino acid ABC transporter ATP-binding protein [K01996]
* C2U31_24295: ABC transporter ATP-binding protein [K01996]
* C2U31_07080: ABC transporter ATP-binding protein [K01996]
* C2U31_03245: ABC transporter ATP-binding protein [K01996]
* C2U31_03290: ABC transporter ATP-binding protein [K01996]
* C2U31_07570: ABC transporter ATP-binding protein [K01996]
* C2U31_07635: ABC transporter ATP-binding protein [K01996]
* livF (C2U31_20635): branched-chain amino acid ABC transporter ATP-binding protein [K01996]
* C2U31_21050: ABC transporter ATP-binding protein [K01996]
* C2U31_08060: ABC transporter ATP-binding protein [K01996]
* C2U31_12590: ABC transporter ATP-binding protein [K01996]
* C2U31_12625: ABC transporter ATP-binding protein [K01996]
* C2U31_21620: ABC transporter ATP-binding protein [K01996]
* C2U31_04225: ABC transporter ATP-binding protein [K01996]
* C2U31_04405: ABC transporter ATP-binding protein [K01996]
* C2U31_09565: ABC transporter ATP-binding protein [K01996]
* C2U31_27095: ABC transporter ATP-binding protein [K01996]
* livF (C2U31_27385): branched-chain amino acid ABC transporter ATP-binding protein [K01996]
* C2U31_01915: ABC transporter ATP-binding protein [K01996]
* C2U31_14950: ABC transporter ATP-binding protein [K01996]
* livF (C2U31_19250): branched-chain amino acid ABC transporter ATP-binding protein [K01996]
* C2U31_23750: ABC transporter ATP-binding protein [K01996]
* C2U31_00765: pectate lyase [K01728; EC 4.2.2.2]
* C2U31_23275: enoyl-CoA hydratase [K13816]
* C2U31_23280: cyclic di-GMP phosphodiesterase [K14051; EC 3.1.4.52]
* C2U31_11920: sulfurtransferase [K20276]
* C2U31_25015: hypothetical protein [K20276]
* C2U31_26190: long-chain-fatty-acid--CoA ligase [K01897; EC 6.2.1.3]
* C2U31_08890: long-chain fatty acid--CoA ligase [K01897; EC 6.2.1.3]
* C2U31_22425: long-chain fatty acid--CoA ligase [K01897; EC 6.2.1.3]
* C2U31_23745: long-chain fatty acid--CoA ligase [K01897; EC 6.2.1.3]
* C2U31_03265: long-chain fatty acid--CoA ligase [K01897; EC 6.2.1.3]
* C2U31_22335: acyl-CoA synthetase [K01897; EC 6.2.1.3]
* C2U31_03260: Crp/Fnr family transcriptional regulator [K10914]
* C2U31_17240: Crp/Fnr family transcriptional regulator [K10914]
* C2U31_30040: Crp/Fnr family transcriptional regulator [K10914]
* C2U31_03655: transcriptional repressor [K09823]
* ribD (C2U31_08135): bifunctional diaminohydroxyphosphoribosylaminopyrimidine deaminase/5-amino-6-(5-phosphoribosylamino)uracil reductase RibD [K11752; EC 3.5.4.26, 1.1.1.193]
* C2U31_23515: hypothetical protein [K09936]
* C2U31_12270: efflux transporter periplasmic adaptor subunit [K18306]
* C2U31_18405: efflux transporter periplasmic adaptor subunit [K18306]
* C2U31_07385: hypothetical protein [K18306]
* C2U31_12275: multidrug efflux protein [K18307]
* C2U31_18410: multidrug efflux protein [K18307]
* C2U31_07390: multidrug efflux protein [K18307]
* C2U31_12290: multidrug transporter [K18139]
* C2U31_17845: multidrug transporter [K18139]
* C2U31_11150: RND transporter [K18139]
* C2U31_00545: RND transporter [K18139]
* C2U31_12315: ABC transporter substrate-binding protein [K02035]
* C2U31_16740: peptide ABC transporter substrate-binding protein [K02035]
* C2U31_29925: twin-arginine translocation pathway signal [K02035]
* C2U31_00335: ABC transporter substrate-binding protein [K02035]
* C2U31_17760: ABC transporter substrate-binding protein [K02035]
* C2U31_04825: peptide ABC transporter substrate-binding protein [K02035]
* C2U31_09640: ABC transporter substrate-binding protein [K02035]
* C2U31_22880: ABC transporter substrate-binding protein [K02035]
* C2U31_05740: ABC transporter substrate-binding protein [K02035]
* C2U31_18850: peptide ABC transporter substrate-binding protein [K02035]
* C2U31_27405: ABC transporter substrate-binding protein [K02035]
* C2U31_27540: peptide ABC transporter substrate-binding protein [K02035]
* C2U31_27555: peptide ABC transporter substrate-binding protein [K02035]
* C2U31_06175: ABC transporter substrate-binding protein [K02035]
* C2U31_06240: peptide ABC transporter permease [K02035]
* C2U31_19210: ABC transporter substrate-binding protein [K02035]
* C2U31_02490: ABC transporter substrate-binding protein [K02035]
* C2U31_06950: transporter [K02035]
* C2U31_06970: transporter [K02035]
* C2U31_11440: peptide ABC transporter [K02035]
* C2U31_24710: peptide ABC transporter substrate-binding protein [K02035]
* C2U31_24850: peptide ABC transporter substrate-binding protein [K02035]
* C2U31_25965: peptide ABC transporter substrate-binding protein [K02035]
* C2U31_16735: ABC transporter permease [K02033]
* C2U31_29920: glutathione ABC transporter permease GsiC [K02033]
* C2U31_25960: peptide ABC transporter permease [K02033]
* C2U31_00340: peptide ABC transporter [K02033]
* C2U31_17765: peptide ABC transporter [K02033]
* C2U31_04830: ABC transporter permease [K02033]
* C2U31_09645: ABC transporter permease [K02033]
* C2U31_22860: ABC transporter permease [K02033]
* C2U31_05735: ABC transporter permease [K02033]
* C2U31_18855: ABC transporter permease [K02033]
* C2U31_27575: peptide ABC transporter [K02033]
* C2U31_06180: ABC transporter permease [K02033]
* C2U31_06235: peptide ABC transporter [K02033]
* C2U31_02495: peptide ABC transporter [K02033]
* C2U31_06945: ABC transporter permease [K02033]
* C2U31_11435: peptide ABC transporter [K02033]
* C2U31_24715: ABC transporter permease [K02033]
* C2U31_24855: ABC transporter permease [K02033]
* C2U31_16730: ABC transporter permease [K02034]
* C2U31_25955: peptide ABC transporter permease [K02034]
* C2U31_00345: peptide ABC transporter permease [K02034]
* C2U31_17770: diguanylate cyclase [K02034]
* C2U31_04835: peptide ABC transporter permease [K02034]
* C2U31_09650: ABC transporter permease [K02034]
* C2U31_22865: peptide ABC transporter permease [K02034]
* C2U31_05730: ABC transporter permease [K02034]
* C2U31_18860: ABC transporter permease [K02034]
* C2U31_27570: peptide ABC transporter permease [K02034]
* C2U31_06185: ABC transporter permease [K02034]
* C2U31_06230: peptide ABC transporter permease [K02034]
* C2U31_02500: D-ala-D-ala transporter subunit [K02034]
* C2U31_06940: peptide ABC transporter permease [K02034]
* C2U31_11430: peptide ABC transporter permease [K02034]
* C2U31_24720: ABC transporter permease [K02034]
* C2U31_24860: ABC transporter permease [K02034]
* C2U31_29915: ABC transporter permease [K02034]
* C2U31_25950: ABC transporter ATP-binding protein [K02031]
* C2U31_17775: glutathione ABC transporter ATP-binding protein GsiA [K02031]
* C2U31_00350: microcin ABC transporter ATP-binding protein [K02031]
* C2U31_04840: methionine ABC transporter ATP-binding protein [K02031]
* C2U31_09655: methionine ABC transporter ATP-binding protein [K02031]
* C2U31_22870: methionine ABC transporter ATP-binding protein [K02031]
* C2U31_05725: ABC transporter ATP-binding protein [K02031]
* C2U31_18865: peptide ABC transporter ATP-binding protein [K02031]
* C2U31_27565: peptide ABC transporter ATP-binding protein [K02031]
* C2U31_06190: glutathione ABC transporter ATP-binding protein GsiA [K02031]
* C2U31_06225: peptide ABC transporter ATP-binding protein [K02031]
* C2U31_02505: methionine ABC transporter ATP-binding protein [K02031]
* C2U31_06935: methionine ABC transporter ATP-binding protein [K02031]
* dppD (C2U31_11425): dipeptide ABC transporter ATP-binding protein DppD [K02031]
* C2U31_24725: microcin ABC transporter ATP-binding protein [K02031]
* C2U31_24865: ABC transporter ATP-binding protein [K02031]
* C2U31_29910: peptide ABC transporter ATP-binding protein [K02031]
* C2U31_16745: glutathione ABC transporter ATP-binding protein GsiA [K02031]
* C2U31_09660: ABC transporter ATP-binding protein [K02032]
* C2U31_29905: ABC transporter ATP-binding protein [K02032]
* C2U31_22875: peptide ABC transporter ATP-binding protein [K02032]
* C2U31_06220: peptide ABC transporter ATP-binding protein [K02032]
* C2U31_11420: peptide ABC transporter ATP-binding protein [K02032]
* C2U31_04905: membrane protein insertase YidC [K03217]
* C2U31_04570: preprotein translocase subunit SecE [K03073]
* C2U31_11795: preprotein translocase subunit SecG [K03075]
* C2U31_04310: preprotein translocase subunit SecY [K03076]
* C2U31_28570: preprotein translocase subunit YajC [K03210]
* C2U31_08810: preprotein translocase subunit SecA [K03070; EC 7.4.2.8]
* C2U31_09485: preprotein translocase subunit SecA [K03070; EC 7.4.2.8]
* C2U31_00045: signal recognition particle-docking protein FtsY [K03110]
* C2U31_02700: protein-export chaperone SecB [K03071]
* C2U31_01315: signal recognition particle protein [K03106; EC 3.6.5.4]
* C2U31_12600: phospholipase C, phosphocholine-specific [K01114; EC 3.1.4.3]
* C2U31_17745: phospholipase C, phosphocholine-specific [K01114; EC 3.1.4.3]
* C2U31_15710: phospholipase C, phosphocholine-specific [K01114; EC 3.1.4.3]
